Pathway: Bacterial secretion system - Spiroplasma mirum GNAT3597
KEGG pathway satr03070
Organism: Spiroplasma mirum GNAT3597 (Prokaryotes > Bacteria > Mycoplasmatota > Spiroplasma)
Projected from a reference pathway through KEGG orthologs, so not all of it need apply to this organism.
Class: Environmental Information Processing > Membrane transport

[Genes]
  secDF (SATRI_v1c05470): preprotein translocase subunit SecD [K12257]
  secG (SATRI_v1c01110): preprotein translocase subunit SecG [K03075]
  secY (SATRI_v1c03360): preprotein translocase subunit SecY [K03076]
  yidC (SATRI_v1c12640): inner membrane protein translocase component YidC [K03217]
  secA (SATRI_v1c10830): preprotein translocase subunit SecA [K03070; EC 7.4.2.8]
  ftsY (SATRI_v1c01230): signal recognition particle-docking protein FtsY [K03110]
  ffh (SATRI_v1c08980): signal recognition particle protein [K03106; EC 3.6.5.4]
